One subsystem of ST32115_grampos_2022gapclosed (jeremymchacon/comets_protocols), a genome-scale metabolic model of an organism or community that the file does not name: 21 reactions and 25 genes.
The model file names no subsystems; reactions are grouped by the subsystem or pathway that their identifiers have in BiGG, VMH, KEGG or MetaCyc, so a group may be only a fragment of its pathway.

reaction | equation | compartment | EC | gene rule | PMID
3-hydroxyisobutyryl-CoA hydrolase | H2O + (S)-3-Hydroxyisobutyryl-CoA -> CoA + H+ + 3-Hydroxy-2-methylpropanoate | cytosol | 3.1.2.4 | ST2845485822 | -
3-hydroxyisobutyrate dehydrogenase | NAD+ + 3-Hydroxy-2-methylpropanoate -> H+ + NADH + (S)-Methylmalonate semialdehyde | cytosol | 1.1.1.35 | ST2845485617 | -
Acetolactate synthase | H+ + 2 Pyruvate -> (S)-2-Acetolactate + CO2 | cytosol | 2.2.1.6 | G_ST2845483489 or ST2845484110 or ST2845486301 or ST2845486864 or (G_ST2845484109 and ST2845484110) or (G_ST2845484110 and ST2845486301) | -
Ketol-acid reductoisomerase (2,3-dihydroxy-3-methylbutanoate) | (R)-2,3-Dihydroxy-3-methylbutanoate + NADP+ <-> (S)-2-Acetolactate + H+ + NADPH | cytosol | 1.1.1.86 | ST2845484111 | -
Acyl CoA dehydrogenase  isobutyryl CoA | O2 + 2 Isobutyryl-CoA -> 2 H2O + 2 2-Methylprop-2-enoyl-CoA | cytosol | 1.3.99.2 | ST2845486854 | -
Dihydroxy-acid dehydratase (2,3-dihydroxy-3-methylbutanoate) | (R)-2,3-Dihydroxy-3-methylbutanoate -> 3-Methyl-2-oxobutanoate + H2O | cytosol | 4.2.1.9 | ST2845483042 | -
2-isopropylmalate synthase | 3-Methyl-2-oxobutanoate + Acetyl-CoA + H2O -> 3-Carboxy-3-hydroxy-4-methylpentanoate + CoA + H+ | cytosol | 2.3.3.13 | G_ST2845484131 or ST2845486046 or ST2845487038 or ST2845489653 | -
2-isopropylmalate hydratase | 2-Isopropylmaleate + H2O <-> 3-Carboxy-3-hydroxy-4-methylpentanoate | cytosol | 4.2.1.33 | G_ST2845486049 or (G_ST2845484155 and ST2845484156) | -
Valine dehydrogenase | H2O + NAD+ + L-Valine <-> 3-Methyl-2-oxobutanoate + H+ + NADH + Ammonium | cytosol | 1.4.1.23, 1.4.1.9 | ST2845482393 | -
Valine transaminase | 2-Oxoglutarate + L-Valine <-> 3-Methyl-2-oxobutanoate + L-Glutamate | cytosol | 2.6.1.6 | G_ST2845484125 or ST2845486051 or ST2845486396 | -
Isoleucine transaminase | 2-Oxoglutarate + L-Isoleucine <-> (S)-3-Methyl-2-oxopentanoate + L-Glutamate | cytosol | 2.6.1.42 | G_ST2845484125 or ST2845486051 or ST2845486396 | -
Leucine transaminase | 2-Oxoglutarate + L-Leucine <-> 4-Methyl-2-oxopentanoate + L-Glutamate | cytosol | 2.6.1.67 | G_ST2845484125 or ST2845486396 | -
Leucine transaminase (irreversible) | 4-Methyl-2-oxopentanoate + L-Glutamate -> 2-Oxoglutarate + L-Leucine | cytosol | 2.6.1.67 | ST2845486051 | -
L leucine dehydrogenase | H2O + L-Leucine + NAD+ <-> 4-Methyl-2-oxopentanoate + H+ + NADH + Ammonium | cytosol | 1.4.1.9 | ST2845482393 | -
3-isopropylmalate dehydrogenase | 3-Carboxy-2-hydroxy-4-methylpentanoate + NAD+ -> 3-Carboxy-4-methyl-2-oxopentanoate + H+ + NADH | cytosol | 1.1.1.85 | ST2845484124 | -
2-Oxo-4-methyl-3-carboxypentanoate decarboxylation | 3-Carboxy-4-methyl-2-oxopentanoate + H+ -> 4-Methyl-2-oxopentanoate + CO2 | cytosol | 1.1.1.85 | none (spontaneous) | -
3-isopropylmalate dehydratase | 3-Carboxy-2-hydroxy-4-methylpentanoate <-> 2-Isopropylmaleate + H2O | cytosol | 4.2.1.33 | G_ST2845486049 or (G_ST2845484155 and ST2845484156) | -
L-threonine deaminase | L-Threonine -> 2-Oxobutanoate + Ammonium | cytosol | 4.3.1.19 | G_ST2845483530 or ST2845485148 | -
2-aceto-2-hydroxybutanoate synthase | 2-Oxobutanoate + H+ + Pyruvate -> (S)-2-Aceto-2-hydroxybutanoate + CO2 | cytosol | 2.2.1.6 | G_ST2845483489 or ST2845486301 or ST2845486864 | -
Ketol-acid reductoisomerase (2-Acetolactate) | (S)-2-Aceto-2-hydroxybutanoate + H+ + NADPH <-> (R)-2,3-Dihydroxy-3-methylpentanoate + NADP+ | cytosol | 1.1.1.86 | ST2845484111 | -
Dihydroxy-acid dehydratase (2,3-dihydroxy-3-methylpentanoate) | (R)-2,3-Dihydroxy-3-methylpentanoate -> (S)-3-Methyl-2-oxopentanoate + H2O | cytosol | 4.2.1.9 | ST2845483042 | -

Genes: ST2845485822, G_ST2845483489, ST2845486301, ST2845486864, ST2845484110, G_ST2845484109, G_ST2845484110, ST2845486854, ST2845483042, ST2845485617, G_ST2845484125, ST2845486051, ST2845486396, ST2845484124, G_ST2845486049, G_ST2845484155, ST2845484156, G_ST2845484131, ST2845486046, ST2845487038, ST2845489653, ST2845484111, ST2845482393, G_ST2845483530, ST2845485148

Subsystem: Valine, leucine, and isoleucine metabolism